AGORA2 Streptococcus mutans TCI 173: Reactions with no subsystem
Organism: Streptococcus mutans TCI 173
9 reactions and 13 genes.

- ADP [cytosol] + 4 H+ [extracellular space] + phosphate [cytosol] → ATP [cytosol] + H2O [cytosol] + 3 H+ [cytosol]. ATP synthase (four protons for one ATP) (EC 3.6.3.14), encoded by unknown gene and K97_RS0106750 and unknown genes and K97_RS0106760 and (I6L88_RS02085 or K97_RS0106745) and K97_RS0106765 and K97_RS0106755.
- 2 H+ [cytosol] + 0.5 O2 [cytosol] + Ubiquinol-8 [cytosol] → H2O [cytosol] + 2 H+ [extracellular space] + Ubiquinone-8 [cytosol]. cytochrome oxidase bd (ubiquinol-8: 2 protons) (EC 1.10.3.14), encoded by unknown gene and K97_RS0105165 and unknown genes and K97_RS0105160.
- 2 Fe2+ + H+ + NAD+ ⇌ 2 Fe3+ + NADH in the cytosol. Fe2 NAD oxidoreductase, encoded by K97_RS0102390.
- 0.0079397 10-Formyltetrahydrofolate + 0.0079397 2-Demethylmenaquinone 8 + 0.0079397 5-Methyltetrahydrofolate + 0.0079397 acyl carrier protein + 0.0018061 Peptidoglycan polymer (n subunits) + 0.0079397 Adenosylcobalamin + 0.0018061 Anteisoheptadecanoyllipoteichoic acid (n=24), linked, unsubstituted + 0.0018061 Anteisoheptadecanoyllipoteichoic acid (n=24), linked, N-acetyl-D-glucosamine + 0.0018061 Anteisoheptadecanoyllipoteichoic acid (n=24), linked, D-alanine substituted + 0.0018061 Anteisoheptadecanoyllipoteichoic acid (n=24), linked, glucose substituted + 0.26756 L-alanine + 0.0079397 S-Adenosyl-L-methionine + 0.1934 L-arginine + 0.14833 L-asparagine + 0.14833 L-aspartate + 41.2914 ATP + 0.0079397 calcium(2+) + 0.0079397 Chloride + 0.0085871 cardiolipin (tetraoctadecanoyl, n-C18:0) + 0.0085871 cardiolipin (14-methyl-hexadecanoyl, anteiso-C17) + 0.0085871 cardiolipin (15-methyl-hexadecanoyl, iso-C17) + 0.0079397 CoA + 0.0079397 Co2+ + 0.026124 CTP + 0.0079397 Cu2+ + 0.056954 L-cysteine + 0.016986 dATP + 0.0098908 dCTP + 0.0098908 dGTP + DNA replication + 0.016986 dTTP + 0.0079397 FAD + 0.0079397 Fe2+ + 0.0079397 Fe3+ + 0.261 L-glutamine + 0.261 L-glutamate + 0.40933 Glycine + 0.0018061 glycerol teichoic acid (n=45), linked, unsubstituted + 0.0018061 glycerol teichoic acid (n=45), linked, D-ala substituted + 0.0018061 glycerol teichoic acid (n=45), linked, glucose substituted + 0.0079397 Reduced glutathione + 0.042403 GTP + 41.257 H+ + 0.081948 L-histidine + 0.0018061 Isoheptadecanoyllipoteichoic acid (n=24), linked, unsubstituted + 0.0018061 Isoheptadecanoyllipoteichoic acid (n=24), linked, N-acetyl-D-glucosamine + 0.0018061 Isoheptadecanoyllipoteichoic acid (n=24), linked, D-alanine substituted + 0.0018061 Isoheptadecanoyllipoteichoic acid (n=24), linked, glucose substituted + 0.27043 L-isoleucine + 0.0079397 potassium + 0.34746 L-leucine + 0.3237 L-lysine + 0.1135 L-methionine + 0.0079397 magnesium + 0.0079397 Mn2+ + 0.0079397 Menaquinone 8 + 0.0079397 NAD+ + 0.0079397 NADP+ + 0.0085871 phosphatidylethanolamine (dioctadecanoyl, n-C18:0) + 0.0085871 Phosphatidylethanolamine (14-methyl-hexadecanoyl, anteiso-C17) + 0.0085871 Phosphatidylethanolamine (15-methyl-hexadecanoyl, iso-C17) + 0.0085871 Phosphatidylglycerol (dioctadecanoyl, n-C18:0) + 0.0085871 Phosphatidylglycerol (14-methyl-hexadecanoyl, anteiso-C17) + 0.0085871 Phosphatidylglycerol (15-methyl-hexadecanoyl, iso-C17) + 0.17619 L-phenylalanine + 0.0079397 Protoheme + 0.16103 L-proline + Protein biosynthesis + 0.0079397 Putrescine + 0.0079397 Pyridoxal 5-phosphate + 0.0079397 Ubiquinone-8 + 0.0079397 Riboflavin + RNA transcription + 0.21675 L-serine + 0.0079397 Siroheme + 0.0079397 sulfate + 0.0079397 Spermidine + 0.0018061 Stearoyllipoteichoic acid (n=24), linked, unsubstituted + 0.0018061 Stearoyllipoteichoic acid (n=24), linked, N-acetyl-D-glucosamine + 0.0018061 Stearoyllipoteichoic acid (n=24), linked, D-alanine substituted + 0.0018061 Stearoyllipoteichoic acid (n=24), linked, glucose substituted + 0.0018061 minor teichoic acid (acetylgalactosamine glucose phosphate, n=30) + 0.0079397 5,6,7,8-Tetrahydrofolate + 0.0079397 Thiamine diphosphate + 0.18684 L-threonine + 0.054496 L-tryptophan + 0.11104 L-tyrosine + 0.0018061 Undecaprenyl diphosphate + 0.028225 UTP + 0.30772 L-valine + 0.0079397 Zinc → 0.0072242 Peptidoglycan polymer (n-1 subunits) + 41.257 ADP + 0.0079397 apoprotein + Produced biomass + 0.0079397 Cobinamide + 0.0079397 5,6-Dimethylbenzimidazole + 45.354 H2O + 41.2491 phosphate + 0.1849 Diphosphate in the cytosol. bio1, no gene assigned.
- H+ + NADH + Riboflavin → NAD+ + Reduced riboflavin in the cytosol. flavin reductase (NAD) (EC 1.5.1.36, 1.5.1.41), encoded by K97_RS0102530.
- Reduced ferredoxin + NADP+ ⇌ Oxidized ferredoxin + H+ + NADPH in the cytosol. ferredoxin oxidoreductase (EC 1.18.1.2), encoded by WP_002271153.1.
- H+ + Menaquinone 8 + NADH → Menaquinol 8 + NAD+ in the cytosol. NADH dehydrogenase (menaquinone-8 & 0 protons) (EC 1.6.5.3), encoded by I6L88_RS06350 or WP_011074505.1.
- H+ + NADH + Ubiquinone-8 → NAD+ + Ubiquinol-8 in the cytosol. NADH dehydrogenase (ubiquinone-8 ) (EC 1.6.5.3), encoded by I6L88_RS06350 or WP_011074505.1.
- 2-Demethylmenaquinone 8 + H+ + NADH → 2-Demethylmenaquinol 8 + NAD+ in the cytosol. NADH dehydrogenase (demethylmenaquinone-8 & 0 protons) (EC 1.6.5.3), encoded by I6L88_RS06350 or WP_011074505.1.

Genes: K97_RS0106750, K97_RS0106760, I6L88_RS02085, K97_RS0106745, K97_RS0106765, K97_RS0106755, K97_RS0105165, K97_RS0105160, K97_RS0102390, K97_RS0102530, WP_002271153.1, I6L88_RS06350, WP_011074505.1